NAD Metabolism in Bacteroides salanitronis DSM 18170
Subsystem of EMBL GEMs Bacteroides salanitronis DSM 18170, a genome-scale metabolic model of Bacteroides salanitronis DSM 18170. It holds 6 reactions and 5 genes.
The model file names no subsystems; reactions are grouped by the subsystem or pathway that their identifiers have in BiGG, VMH, KEGG or MetaCyc, so a group may be only a fragment of its pathway.

1. Nicotinate-mononucleotide adenylyltransferase (NADS2), EC 6.3.5.1
   ATP + Deamino-NAD+ + L-Glutamine + H2O → AMP + L-Glutamate + H+ + NAD+ + Diphosphate  (cytosol)
   Genes: WP_013616998.1

2. Nicotinamide ribonucleotide phosphohydrolase (NMNHYD), EC 3.1.3.5
   H2O + NMN → Phosphate + N Ribosylnicotinamide C11H15N2O5  (cytosol)
   Genes: WP_013618913.1 or WP_013618914.1

3. Purine nucleoside phosphorylase (PNP), EC 2.4.2.1
   Phosphate + N Ribosylnicotinamide C11H15N2O5 ⇌ H+ + Nicotinamide + Alpha-D-Ribose 1-phosphate  (cytosol)
   Genes: WP_013616587.1 or WP_013618495.1

4. Nucleotide phosphatase (NP1), EC 2.4.2.1
   H+ + Nicotinate + Alpha-D-Ribose 1-phosphate → Phosphate + Nicotinate D-ribonucleoside  (cytosol)
   Genes: WP_013618495.1

5. Nicotinate D-ribonucleotide synthase (ATP) (NICRNS), EC 2.7.1.173
   ATP + Nicotinate D-ribonucleoside → ADP + H+ + Nicotinate D-ribonucleotide  (cytosol)
   Genes: WP_013618913.1 or WP_013618914.1

6. 5'-nucleotidase (NT5C), EC 3.1.3.5
   H2O + Nicotinate D-ribonucleotide → Phosphate + Nicotinate D-ribonucleoside  (cytosol)
   Genes: WP_013618913.1

Genes: WP_013616998.1, WP_013618913.1, WP_013618914.1, WP_013618495.1, WP_013616587.1